One subsystem of Model Exported from COBRA Toolbox (emilpaulitz/PCM), a genome-scale metabolic model of an organism or community that the file does not name: 7 reactions and 107 genes (part 9 of 19).

(continued) and AtCg00700) or (ATTaz_0_CG10250 and ATTaz_0_CG10360 and ATTaz_0_CG10560 and ATTaz_0_CG11080 and ATTaz_0_CG11200 and ATTaz_0_1G15460 and ATTaz_0_1G42060 and ATTaz_0_1G59500 and ATTaz_0_1G70150 and ATTaz_0_2G13910 and ATTaz_0_2G29660 and ATTaz_0_3G30370 and ATTaz_0_4G14310 and ATTaz_0_5G64940 and AtCg00070 and AtCg00080 and AtCg00220 and AtCg00300 and AtCg00550 and AtCg00560 and AtCg00570 and AtCg00580 and AtCg00690 and AtCg00700) or (ATTaz_0_CG10310 and ATTaz_0_CG10360 and ATTaz_0_CG10710 and ATTaz_0_CG10850 and ATTaz_0_CG11200 and ATTaz_0_1G15460 and ATTaz_0_1G42060 and ATTaz_0_1G59500 and ATTaz_0_1G70150 and ATTaz_0_2G13910 and ATTaz_0_2G29660 and ATTaz_0_3G30370 and ATTaz_0_4G14310 and ATTaz_0_5G64940 and AtCg00070 and AtCg00080 and AtCg00220 and AtCg00300 and AtCg00550 and AtCg00560 and AtCg00570 and AtCg00580 and AtCg00690 and AtCg00700) or (ATTaz_0_CG10310 and ATTaz_0_CG10360 and ATTaz_0_CG10700 and ATTaz_0_CG10860 and ATTaz_0_CG11200 and ATTaz_0_1G15460 and ATTaz_0_1G42060 and ATTaz_0_1G59500 and ATTaz_0_1G70150 and ATTaz_0_2G13910 and ATTaz_0_2G29660 and ATTaz_0_3G30370 and ATTaz_0_4G14310 and ATTaz_0_5G64940 and AtCg00070 and AtCg00080 and AtCg00220 and AtCg00300 and AtCg00550 and AtCg00560 and AtCg00570 and AtCg00580 and AtCg00690 and AtCg00700) or (ATTaz_0_CG10310 and ATTaz_0_CG10360 and ATTaz_0_CG10570 and ATTaz_0_CG10990 and ATTaz_0_CG11200 and ATTaz_0_1G15460 and ATTaz_0_1G42060 and ATTaz_0_1G59500 and ATTaz_0_1G70150 and ATTaz_0_2G13910 and ATTaz_0_2G29660 and ATTaz_0_3G30370 and ATTaz_0_4G14310 and ATTaz_0_5G64940 and AtCg00070 and AtCg00080 and AtCg00220 and AtCg00300 and AtCg00550 and AtCg00560 and AtCg00570 and AtCg00580 and AtCg00690 and AtCg00700) or (ATTaz_0_CG10310 and ATTaz_0_CG10360 and ATTaz_0_CG10560 and ATTaz_0_CG11000 and ATTaz_0_CG11200 and ATTaz_0_1G15460 and ATTaz_0_1G42060 and ATTaz_0_1G59500 and ATTaz_0_1G70150 and ATTaz_0_2G13910 and ATTaz_0_2G29660 and ATTaz_0_3G30370 and ATTaz_0_4G14310 and ATTaz_0_5G64940 and AtCg00070 and AtCg00080 and AtCg00220 and AtCg00300 and AtCg00550 and AtCg00560 and AtCg00570 and AtCg00580 and AtCg00690 and AtCg00700) or (ATTaz_0_CG10250 and ATTaz_0_CG10360 and ATTaz_0_CG10710 and ATTaz_0_CG10850 and ATTaz_0_CG11200 and ATTaz_0_1G15460 and ATTaz_0_1G42060 and ATTaz_0_1G59500 and ATTaz_0_1G70150 and ATTaz_0_2G13910 and ATTaz_0_2G29660 and ATTaz_0_3G30370 and ATTaz_0_4G14310 and ATTaz_0_5G64940 and AtCg00070 and AtCg00080 and AtCg00220 and AtCg00300 and AtCg00550 and AtCg00560 and AtCg00570 and AtCg00580 and AtCg00690 and AtCg00700) or (ATTaz_0_CG10250 and ATTaz_0_CG10360 and ATTaz_0_CG10700 and ATTaz_0_CG10860 and ATTaz_0_CG11200 and ATTaz_0_1G15460 and ATTaz_0_1G42060 and ATTaz_0_1G59500 and ATTaz_0_1G70150 and ATTaz_0_2G13910 and ATTaz_0_2G29660 and ATTaz_0_3G30370 and ATTaz_0_4G14310 and ATTaz_0_5G64940 and AtCg00070 and AtCg00080 and AtCg00220 and AtCg00300 and AtCg00550 and AtCg00560 and AtCg00570 and AtCg00580 and AtCg00690 and AtCg00700) or (ATTaz_0_CG10250 and ATTaz_0_CG10360 and ATTaz_0_CG10570 and ATTaz_0_CG10990 and ATTaz_0_CG11200 and ATTaz_0_1G15460 and ATTaz_0_1G42060 and ATTaz_0_1G59500 and ATTaz_0_1G70150 and ATTaz_0_2G13910 and ATTaz_0_2G29660 and ATTaz_0_3G30370 and ATTaz_0_4G14310 and ATTaz_0_5G64940 and AtCg00070 and AtCg00080 and AtCg00220 and AtCg00300 and AtCg00550 and AtCg00560 and AtCg00570 and AtCg00580 and AtCg00690 and AtCg00700) or (ATTaz_0_CG10250 and ATTaz_0_CG10360 and ATTaz_0_CG10560 and ATTaz_0_CG11000 and ATTaz_0_CG11200 and ATTaz_0_1G15460 and ATTaz_0_1G42060 and ATTaz_0_1G59500 and ATTaz_0_1G70150 and ATTaz_0_2G13910 and ATTaz_0_2G29660 and ATTaz_0_3G30370 and ATTaz_0_4G14310 and ATTaz_0_5G64940 and AtCg00070 and AtCg00080 and AtCg00220 and AtCg00300 and AtCg00550 and AtCg00560 and AtCg00570 and AtCg00580 and AtCg00690 and AtCg00700) or (ATTaz_0_CG10310 and ATTaz_0_CG10360 and ATTaz_0_CG10570 and ATTaz_0_CG10850 and ATTaz_0_CG11200 and ATTaz_0_1G15460 and ATTaz_0_1G42060 and ATTaz_0_1G59500 and ATTaz_0_1G70150 and ATTaz_0_2G13910 and ATTaz_0_2G29660 and ATTaz_0_3G30370 and ATTaz_0_4G14310 and ATTaz_0_5G64940 and AtCg00070 and AtCg00080 and AtCg00220 and AtCg00300 and AtCg00550 and AtCg00560 and AtCg00570 and AtCg00580 and AtCg00690 and AtCg00700) or (ATTaz_0_CG10310 and ATTaz_0_CG10360 and ATTaz_0_CG10560 and ATTaz_0_CG10860 and ATTaz_0_CG11200 and ATTaz_0_1G15460 and ATTaz_0_1G42060 and ATTaz_0_1G59500 and ATTaz_0_1G70150 and ATTaz_0_2G13910 and ATTaz_0_2G29660 and ATTaz_0_3G30370 and ATTaz_0_4G14310 and ATTaz_0_5G64940 and AtCg00070 and AtCg00080 and AtCg00220 and AtCg00300 and AtCg00550 and AtCg00560 and AtCg00570 and AtCg00580 and AtCg00690 and AtCg00700) or (ATTaz_0_CG10310 and ATTaz_0_CG10360 and ATTaz_0_CG10700 and ATTaz_0_CG10710 and ATTaz_0_CG11200 and ATTaz_0_1G15460 and ATTaz_0_1G42060 and ATTaz_0_1G59500 and ATTaz_0_1G70150 and ATTaz_0_2G13910 and ATTaz_0_2G29660 and ATTaz_0_3G30370 and ATTaz_0_4G14310 and ATTaz_0_5G64940 and AtCg00070 and AtCg00080 and AtCg00220 and AtCg00300 and AtCg00550 and AtCg00560 and AtCg00570 and AtCg00580 and AtCg00690 and AtCg00700) or (ATTaz_0_CG10250 and ATTaz_0_CG10360 and ATTaz_0_CG10570 and ATTaz_0_CG10850 and ATTaz_0_CG11200 and ATTaz_0_1G15460 and ATTaz_0_1G42060 and ATTaz_0_1G59500 and ATTaz_0_1G70150 and ATTaz_0_2G13910 and ATTaz_0_2G29660 and ATTaz_0_3G30370 and ATTaz_0_4G14310 and ATTaz_0_5G64940 and AtCg00070 and AtCg00080 and AtCg00220 and AtCg00300 and AtCg00550 and AtCg00560 and AtCg00570 and AtCg00580 and AtCg00690 and AtCg00700) or (ATTaz_0_CG10250 and ATTaz_0_CG10360 and ATTaz_0_CG10560 and ATTaz_0_CG10860 and ATTaz_0_CG11200 and ATTaz_0_1G15460 and ATTaz_0_1G42060 and ATTaz_0_1G59500 and ATTaz_0_1G70150 and ATTaz_0_2G13910 and ATTaz_0_2G29660 and ATTaz_0_3G30370 and ATTaz_0_4G14310 and ATTaz_0_5G64940 and AtCg00070 and AtCg00080 and AtCg00220 and AtCg00300 and AtCg00550 and AtCg00560 and AtCg00570 and AtCg00580 and AtCg00690 and AtCg00700) or (ATTaz_0_CG10250 and ATTaz_0_CG10360 and ATTaz_0_CG10700 and ATTaz_0_CG10710 and ATTaz_0_CG11200 and ATTaz_0_1G15460 and ATTaz_0_1G42060 and ATTaz_0_1G59500 and ATTaz_0_1G70150 and ATTaz_0_2G13910 and ATTaz_0_2G29660 and ATTaz_0_3G30370 and ATTaz_0_4G14310 and ATTaz_0_5G64940 and AtCg00070 and AtCg00080 and AtCg00220 and AtCg00300 and AtCg00550 and AtCg00560 and AtCg00570 and AtCg00580 and AtCg00690 and AtCg00700) or (ATTaz_0_CG10310 and ATTaz_0_CG10360 and ATTaz_0_CG10570 and ATTaz_0_CG10700 and ATTaz_0_CG11200 and ATTaz_0_1G15460 and ATTaz_0_1G42060 and ATTaz_0_1G59500 and ATTaz_0_1G70150 and ATTaz_0_2G13910 and ATTaz_0_2G29660 and ATTaz_0_3G30370 and ATTaz_0_4G14310 and ATTaz_0_5G64940 and AtCg00070 and AtCg00080 and AtCg00220 and AtCg00300 and AtCg00550 and AtCg00560 and AtCg00570 and AtCg00580 and AtCg00690 and AtCg00700) or (ATTaz_0_CG10310 and ATTaz_0_CG10360 and ATTaz_0_CG10560 and ATTaz_0_CG10710 and ATTaz_0_CG11200 and ATTaz_0_1G15460 and ATTaz_0_1G42060 and ATTaz_0_1G59500 and ATTaz_0_1G70150 and ATTaz_0_2G13910 and ATTaz_0_2G29660 and ATTaz_0_3G30370 and ATTaz_0_4G14310 and ATTaz_0_5G64940 and AtCg00070 and AtCg00080 and AtCg00220 and AtCg00300 and AtCg00550 and AtCg00560 and AtCg00570 and AtCg00580 and AtCg00690 and AtCg00700) or (ATTaz_0_CG10250 and ATTaz_0_CG10360 and ATTaz_0_CG10570 and ATTaz_0_CG10700 and ATTaz_0_CG11200 and ATTaz_0_1G15460 and ATTaz_0_1G42060 and ATTaz_0_1G59500 and ATTaz_0_1G70150 and ATTaz_0_2G13910 and ATTaz_0_2G29660 and ATTaz_0_3G30370 and ATTaz_0_4G14310 and ATTaz_0_5G64940 and AtCg00070 and AtCg00080 and AtCg00220 and AtCg00300 and AtCg00550 and AtCg00560 and AtCg00570 and AtCg00580 and AtCg00690 and AtCg00700) or (ATTaz_0_CG10250 and ATTaz_0_CG10360 and ATTaz_0_CG10560 and ATTaz_0_CG10710 and ATTaz_0_CG11200 and ATTaz_0_1G15460 and ATTaz_0_1G42060 and ATTaz_0_1G59500 and ATTaz_0_1G70150 and ATTaz_0_2G13910 and ATTaz_0_2G29660 and ATTaz_0_3G30370 and ATTaz_0_4G14310 and ATTaz_0_5G64940 and AtCg00070 and AtCg00080 and AtCg00220 and AtCg00300 and AtCg00550 and AtCg00560 and AtCg00570 and AtCg00580 and AtCg00690 and AtCg00700) or (ATTaz_0_CG10310 and ATTaz_0_CG10360 and ATTaz_0_CG10560 and ATTaz_0_CG10570 and ATTaz_0_CG11200 and ATTaz_0_1G15460 and ATTaz_0_1G42060 and ATTaz_0_1G59500 and ATTaz_0_1G70150 and ATTaz_0_2G13910 and ATTaz_0_2G29660 and ATTaz_0_3G30370 and ATTaz_0_4G14310 and ATTaz_0_5G64940 and AtCg00070 and AtCg00080 and AtCg00220 and AtCg00300 and AtCg00550 and AtCg00560 and AtCg00570 and AtCg00580 and AtCg00690 and AtCg00700) or (ATTaz_0_CG10250 and ATTaz_0_CG10360 and ATTaz_0_CG10560 and ATTaz_0_CG10570 and ATTaz_0_CG11200 and ATTaz_0_1G15460 and ATTaz_0_1G42060 and ATTaz_0_1G59500 and ATTaz_0_1G70150 and ATTaz_0_2G13910 and ATTaz_0_2G29660 and ATTaz_0_3G30370 and ATTaz_0_4G14310 and ATTaz_0_5G64940 and AtCg00070 and AtCg00080 and AtCg00220 and AtCg00300 and AtCg00550 and AtCg00560 and AtCg00570 and AtCg00580 and AtCg00690 and AtCg00700) or (ATTaz_0_CG10190 and ATTaz_0_CG10310 and ATTaz_0_CG10360 and ATTaz_0_CG10990 and ATTaz_0_CG11080 and ATTaz_0_1G15460 and ATTaz_0_1G42060 and ATTaz_0_1G59500 and ATTaz_0_1G70150 and ATTaz_0_2G13910 and ATTaz_0_2G29660 and ATTaz_0_3G30370 and ATTaz_0_4G14310 and ATTaz_0_5G64940 and AtCg00070 and AtCg00080 and AtCg00220 and AtCg00300 and AtCg00550 and AtCg00560 and AtCg00570 and AtCg00580 and AtCg00690 and AtCg00700) or (ATTaz_0_CG10190 and ATTaz_0_CG10250 and ATTaz_0_CG10360 and ATTaz_0_CG10990 and ATTaz_0_CG11080 and ATTaz_0_1G15460 and ATTaz_0_1G42060 and ATTaz_0_1G59500 and ATTaz_0_1G70150 and ATTaz_0_2G13910 and ATTaz_0_2G29660 and ATTaz_0_3G30370 and ATTaz_0_4G14310 and ATTaz_0_5G64940 and AtCg00070 and AtCg00080 and AtCg00220 and AtCg00300 and AtCg00550 and AtCg00560 and AtCg00570 and AtCg00580 and AtCg00690 and AtCg00700) or (ATTaz_0_CG10190 and ATTaz_0_CG10310 and ATTaz_0_CG10360 and ATTaz_0_CG10990 and ATTaz_0_CG11000 and ATTaz_0_1G15460 and ATTaz_0_1G42060 and ATTaz_0_1G59500 and ATTaz_0_1G70150 and ATTaz_0_2G13910 and ATTaz_0_2G29660 and ATTaz_0_3G30370 and ATTaz_0_4G14310 and ATTaz_0_5G64940 and AtCg00070 and AtCg00080 and AtCg00220 and AtCg00300 and AtCg00550 and AtCg00560 and AtCg00570 and AtCg00580 and AtCg00690 and AtCg00700) or (ATTaz_0_CG10110 and ATTaz_0_CG10310 and ATTaz_0_CG10360 and ATTaz_0_CG10990 and ATTaz_0_CG11080 and ATTaz_0_1G15460 and ATTaz_0_1G42060 and ATTaz_0_1G59500 and ATTaz_0_1G70150 and ATTaz_0_2G13910 and ATTaz_0_2G29660 and ATTaz_0_3G30370 and ATTaz_0_4G14310 and ATTaz_0_5G64940 and AtCg00070 and AtCg00080 and AtCg00220 and AtCg00300 and AtCg00550 and AtCg00560 and AtCg00570 and AtCg00580 and AtCg00690 and AtCg00700) or (ATTaz_0_CG10190 and ATTaz_0_CG10310 and ATTaz_0_CG10360 and ATTaz_0_CG10850 and ATTaz_0_CG11080 and ATTaz_0_1G15460 and ATTaz_0_1G42060 and ATTaz_0_1G59500 and ATTaz_0_1G70150 and ATTaz_0_2G13910 and ATTaz_0_2G29660 and ATTaz_0_3G30370 and ATTaz_0_4G14310 and ATTaz_0_5G64940 and AtCg00070 and AtCg00080 and AtCg00220 and AtCg00300 and AtCg00550 and AtCg00560 and AtCg00570 and AtCg00580 and AtCg00690 and AtCg00700) or (ATTaz_0_CG10190 and ATTaz_0_CG10250 and ATTaz_0_CG10360 and ATTaz_0_CG10990 and ATTaz_0_CG11000 and ATTaz_0_1G15460 and ATTaz_0_1G42060 and ATTaz_0_1G59500 and ATTaz_0_1G70150 and ATTaz_0_2G13910 and ATTaz_0_2G29660 and ATTaz_0_3G30370 and ATTaz_0_4G14310 and ATTaz_0_5G64940 and AtCg00070 and AtCg00080 and AtCg00220 and AtCg00300 and AtCg00550 and AtCg00560 and AtCg00570 and AtCg00580 and AtCg00690 and AtCg00700) or (ATTaz_0_CG10110 and ATTaz_0_CG10250 and ATTaz_0_CG10360 and ATTaz_0_CG10990 and ATTaz_0_CG11080 and ATTaz_0_1G15460 and ATTaz_0_1G42060 and ATTaz_0_1G59500 and ATTaz_0_1G70150 and ATTaz_0_2G13910 and ATTaz_0_2G29660 and ATTaz_0_3G30370 and ATTaz_0_4G14310 and ATTaz_0_5G64940 and AtCg00070 and AtCg00080 and AtCg00220 and AtCg00300 and AtCg00550 and AtCg00560 and AtCg00570 and AtCg00580 and AtCg00690 and AtCg00700) or (ATTaz_0_CG10050 and ATTaz_0_CG10310 and ATTaz_0_CG10360 and ATTaz_0_CG10990 and ATTaz_0_CG11080 and ATTaz_0_1G15460 and ATTaz_0_1G42060 and ATTaz_0_1G59500 and ATTaz_0_1G70150 and ATTaz_0_2G13910 and ATTaz_0_2G29660 and ATTaz_0_3G30370 and ATTaz_0_4G14310 and ATTaz_0_5G64940 and AtCg00070 and AtCg00080 and AtCg00220 and AtCg00300 and AtCg00550 and AtCg00560 and AtCg00570 and AtCg00580 and AtCg00690 and AtCg00700) or (ATTaz_0_CG10110 and ATTaz_0_CG10310 and ATTaz_0_CG10360 and ATTaz_0_CG10990 and ATTaz_0_CG11000 and ATTaz_0_1G15460 and ATTaz_0_1G42060 and ATTaz_0_1G59500 and ATTaz_0_1G70150 and ATTaz_0_2G13910 and ATTaz_0_2G29660 and ATTaz_0_3G30370 and ATTaz_0_4G14310 and ATTaz_0_5G64940 and AtCg00070 and AtCg00080 and AtCg00220 and AtCg00300 and AtCg00550 and AtCg00560 and AtCg00570 and AtCg00580 and AtCg00690 and AtCg00700) or (ATTaz_0_CG10190 and ATTaz_0_CG10250 and ATTaz_0_CG10360 and ATTaz_0_CG10850 and ATTaz_0_CG11080 and ATTaz_0_1G15460 and ATTaz_0_1G42060 and ATTaz_0_1G59500 and ATTaz_0_1G70150 and ATTaz_0_2G13910 and ATTaz_0_2G29660 and ATTaz_0_3G30370 and ATTaz_0_4G14310 and ATTaz_0_5G64940 and AtCg00070 and AtCg00080 and AtCg00220 and AtCg00300 and AtCg00550 and AtCg00560 and AtCg00570 and AtCg00580 and AtCg00690 and AtCg00700) or (ATTaz_0_CG10050 and ATTaz_0_CG10250 and ATTaz_0_CG10360 and ATTaz_0_CG10990 and ATTaz_0_CG11080 and ATTaz_0_1G15460 and ATTaz_0_1G42060 and ATTaz_0_1G59500 and ATTaz_0_1G70150 and ATTaz_0_2G13910 and ATTaz_0_2G29660 and ATTaz_0_3G30370 and ATTaz_0_4G14310 and ATTaz_0_5G64940 and AtCg00070 and AtCg00080 and AtCg00220 and AtCg00300 and AtCg00550 and AtCg00560 and AtCg00570 and AtCg00580 and AtCg00690 and AtCg00700) or (ATTaz_0_CG10190 and ATTaz_0_CG10310 and ATTaz_0_CG10360 and ATTaz_0_CG10860 and ATTaz_0_CG10990 and ATTaz_0_1G15460 and ATTaz_0_1G42060 and ATTaz_0_1G59500 and ATTaz_0_1G70150 and ATTaz_0_2G13910 and ATTaz_0_2G29660 and ATTaz_0_3G30370 and ATTaz_0_4G14310 and ATTaz_0_5G64940 and AtCg00070 and AtCg00080 and AtCg00220 and AtCg00300 and AtCg00550 and AtCg00560 and AtCg00570 and AtCg00580 and AtCg00690 and AtCg00700) or (ATTaz_0_CG10190 and ATTaz_0_CG10310 and ATTaz_0_CG10360 and ATTaz_0_CG10850 and ATTaz_0_CG11000 and ATTaz_0_1G15460 and ATTaz_0_1G42060 and ATTaz_0_1G59500 and ATTaz_0_1G70150 and ATTaz_0_2G13910 and ATTaz_0_2G29660 and ATTaz_0_3G30370 and ATTaz_0_4G14310 and ATTaz_0_5G64940 and AtCg00070 and AtCg00080 and AtCg00220 and AtCg00300 and AtCg00550 and AtCg00560 and AtCg00570 and AtCg00580 and AtCg00690 and AtCg00700) or (ATTaz_0_CG10110 and ATTaz_0_CG10310 and ATTaz_0_CG10360 and ATTaz_0_CG10850 and ATTaz_0_CG11080 and ATTaz_0_1G15460 and ATTaz_0_1G42060 and ATTaz_0_1G59500 and ATTaz_0_1G70150 and ATTaz_0_2G13910 and ATTaz_0_2G29660 and ATTaz_0_3G30370 and ATTaz_0_4G14310 and ATTaz_0_5G64940 and AtCg00070 and AtCg00080 and AtCg00220 and AtCg00300 and AtCg00550 and AtCg00560 and AtCg00570 and AtCg00580 and AtCg00690 and AtCg00700) or (ATTaz_0_CG10110 and ATTaz_0_CG10250 and ATTaz_0_CG10360 and ATTaz_0_CG10990 and ATTaz_0_CG11000 and ATTaz_0_1G15460 and ATTaz_0_1G42060 and ATTaz_0_1G59500 and ATTaz_0_1G70150 and ATTaz_0_2G13910 and ATTaz_0_2G29660 and ATTaz_0_3G30370 and ATTaz_0_4G14310 and ATTaz_0_5G64940 and AtCg00070 and AtCg00080 and AtCg00220 and AtCg00300 and AtCg00550 and AtCg00560 and AtCg00570 and AtCg00580 and AtCg00690 and AtCg00700) or (ATTaz_0_CG10050 and ATTaz_0_CG10310 and ATTaz_0_CG10360 and ATTaz_0_CG10990 and ATTaz_0_CG11000 and ATTaz_0_1G15460 and ATTaz_0_1G42060 and ATTaz_0_1G59500 and ATTaz_0_1G70150 and ATTaz_0_2G13910 and ATTaz_0_2G29660 and ATTaz_0_3G30370 and ATTaz_0_4G14310 and ATTaz_0_5G64940 and AtCg00070 and AtCg00080 and AtCg00220 and AtCg00300 and AtCg00550 and AtCg00560 and AtCg00570 and AtCg00580 and AtCg00690 and AtCg00700) or (ATTaz_0_CG10190 and ATTaz_0_CG10250 and ATTaz_0_CG10360 and ATTaz_0_CG10860 and ATTaz_0_CG10990 and ATTaz_0_1G15460 and ATTaz_0_1G42060 and ATTaz_0_1G59500 and ATTaz_0_1G70150 and ATTaz_0_2G13910 and ATTaz_0_2G29660 and ATTaz_0_3G30370 and ATTaz_0_4G14310 and ATTaz_0_5G64940 and AtCg00070 and AtCg00080 and AtCg00220 and AtCg00300 and AtCg00550 and AtCg00560 and AtCg00570 and AtCg00580 and AtCg00690 and AtCg00700) or (ATTaz_0_CG10190 and ATTaz_0_CG10250 and ATTaz_0_CG10360 and ATTaz_0_CG10850 and ATTaz_0_CG11000 and ATTaz_0_1G15460 and ATTaz_0_1G42060 and ATTaz_0_1G59500 and ATTaz_0_1G70150 and ATTaz_0_2G13910 and ATTaz_0_2G29660 and ATTaz_0_3G30370 and ATTaz_0_4G14310 and ATTaz_0_5G64940 and AtCg00070 and AtCg00080 and AtCg00220 and AtCg00300 and AtCg00550 and AtCg00560 and AtCg00570 and AtCg00580 and AtCg00690 and AtCg00700) or (ATTaz_0_CG10110 and ATTaz_0_CG10250 and ATTaz_0_CG10360 and ATTaz_0_CG10850 and ATTaz_0_CG11080 and ATTaz_0_1G15460 and ATTaz_0_1G42060 and ATTaz_0_1G59500 and ATTaz_0_1G70150 and ATTaz_0_2G13910 and ATTaz_0_2G29660 and ATTaz_0_3G30370 and ATTaz_0_4G14310 and ATTaz_0_5G64940 and AtCg00070 and AtCg00080 and AtCg00220 and AtCg00300 and AtCg00550 and AtCg00560 and AtCg00570 and AtCg00580 and AtCg00690 and AtCg00700) or (ATTaz_0_CG10050 and ATTaz_0_CG10310 and ATTaz_0_CG10360 and ATTaz_0_CG10850 and ATTaz_0_CG11080 and ATTaz_0_1G15460 and ATTaz_0_1G42060 and ATTaz_0_1G59500 and ATTaz_0_1G70150 and ATTaz_0_2G13910 and ATTaz_0_2G29660 and ATTaz_0_3G30370 and ATTaz_0_4G14310 and ATTaz_0_5G64940 and AtCg00070 and AtCg00080 and AtCg00220 and AtCg00300 and AtCg00550 and AtCg00560 and AtCg00570 and AtCg00580 and AtCg00690 and AtCg00700) or (ATTaz_0_CG10050 and ATTaz_0_CG10250 and ATTaz_0_CG10360 and ATTaz_0_CG10990 and ATTaz_0_CG11000 and ATTaz_0_1G15460 and ATTaz_0_1G42060 and ATTaz_0_1G59500 and ATTaz_0_1G70150 and ATTaz_0_2G13910 and ATTaz_0_2G29660 and ATTaz_0_3G30370 and ATTaz_0_4G14310 and ATTaz_0_5G64940 and AtCg00070 and AtCg00080 and AtCg00220 and AtCg00300 and AtCg00550 and AtCg00560 and AtCg00570 and AtCg00580 and AtCg00690 and AtCg00700) or (ATTaz_0_CG10190 and ATTaz_0_CG10310 and ATTaz_0_CG10360 and ATTaz_0_CG10700 and ATTaz_0_CG11080 and ATTaz_0_1G15460 and ATTaz_0_1G42060 and ATTaz_0_1G59500 and ATTaz_0_1G70150 and ATTaz_0_2G13910 and ATTaz_0_2G29660 and ATTaz_0_3G30370 and ATTaz_0_4G14310 and ATTaz_0_5G64940 and AtCg00070 and AtCg00080 and AtCg00220 and AtCg00300 and AtCg00550 and AtCg00560 and AtCg00570 and AtCg00580 and AtCg00690 and AtCg00700) or (ATTaz_0_CG10110 and ATTaz_0_CG10310 and ATTaz_0_CG10360 and ATTaz_0_CG10860 and ATTaz_0_CG10990 and ATTaz_0_1G15460 and ATTaz_0_1G42060 and ATTaz_0_1G59500 and ATTaz_0_1G70150 and ATTaz_0_2G13910 and ATTaz_0_2G29660 and ATTaz_0_3G30370 and ATTaz_0_4G14310 and ATTaz_0_5G64940 and AtCg00070 and AtCg00080 and AtCg00220 and AtCg00300 and AtCg00550 and AtCg00560 and AtCg00570 and AtCg00580 and AtCg00690 and AtCg00700) or (ATTaz_0_CG10110 and ATTaz_0_CG10310 and ATTaz_0_CG10360 and ATTaz_0_CG10850 and ATTaz_0_CG11000 and ATTaz_0_1G15460 and ATTaz_0_1G42060 and ATTaz_0_1G59500 and ATTaz_0_1G70150 and ATTaz_0_2G13910 and ATTaz_0_2G29660 and ATTaz_0_3G30370 and ATTaz_0_4G14310 and ATTaz_0_5G64940 and AtCg00070 and AtCg00080 and AtCg00220 and AtCg00300 and AtCg00550 and AtCg00560 and AtCg00570 and AtCg00580 and AtCg00690 and AtCg00700) or (ATTaz_0_CG10050 and ATTaz_0_CG10250 and ATTaz_0_CG10360 and ATTaz_0_CG10850 and ATTaz_0_CG11080 and ATTaz_0_1G15460 and ATTaz_0_1G42060 and ATTaz_0_1G59500 and ATTaz_0_1G70150 and ATTaz_0_2G13910 and ATTaz_0_2G29660 and ATTaz_0_3G30370 and ATTaz_0_4G14310 and ATTaz_0_5G64940 and AtCg00070 and AtCg00080 and AtCg00220 and AtCg00300 and AtCg00550 and AtCg00560 and AtCg00570 and AtCg00580 and AtCg00690 and AtCg00700) or (ATTaz_0_CG10190 and ATTaz_0_CG10250 and ATTaz_0_CG10360 and ATTaz_0_CG10700 and ATTaz_0_CG11080 and ATTaz_0_1G15460 and ATTaz_0_1G42060 and ATTaz_0_1G59500 and ATTaz_0_1G70150 and ATTaz_0_2G13910 and ATTaz_0_2G29660 and ATTaz_0_3G30370 and ATTaz_0_4G14310 and ATTaz_0_5G64940 and AtCg00070 and AtCg00080 and AtCg00220 and AtCg00300 and AtCg00550 and AtCg00560 and AtCg00570 and AtCg00580 and AtCg00690 and AtCg00700) or (ATTaz_0_CG10190 and ATTaz_0_CG10310 and ATTaz_0_CG10360 and ATTaz_0_CG10850 and ATTaz_0_CG10860 and ATTaz_0_1G15460 and ATTaz_0_1G42060 and ATTaz_0_1G59500 and ATTaz_0_1G70150 and ATTaz_0_2G13910 and ATTaz_0_2G29660 and ATTaz_0_3G30370 and ATTaz_0_4G14310 and ATTaz_0_5G64940 and AtCg00070 and AtCg00080 and AtCg00220 and AtCg00300 and AtCg00550 and AtCg00560 and AtCg00570 and AtCg00580 and AtCg00690 and AtCg00700) or (ATTaz_0_CG10110 and ATTaz_0_CG10250 and ATTaz_0_CG10360 and ATTaz_0_CG10860 and ATTaz_0_CG10990 and ATTaz_0_1G15460 and ATTaz_0_1G42060 and ATTaz_0_1G59500 and ATTaz_0_1G70150 and ATTaz_0_2G13910 and ATTaz_0_2G29660 and ATTaz_0_3G30370 and ATTaz_0_4G14310 and ATTaz_0_5G64940 and AtCg00070 and AtCg00080 and AtCg00220 and AtCg00300 and AtCg00550 and AtCg00560 and AtCg00570 and AtCg00580 and AtCg00690 and AtCg00700) or (ATTaz_0_CG10110 and ATTaz_0_CG10250 and ATTaz_0_CG10360 and ATTaz_0_CG10850 and ATTaz_0_CG11000 and ATTaz_0_1G15460 and ATTaz_0_1G42060 and ATTaz_0_1G59500 and ATTaz_0_1G70150 and ATTaz_0_2G13910 and ATTaz_0_2G29660 and ATTaz_0_3G30370 and ATTaz_0_4G14310 and ATTaz_0_5G64940 and AtCg00070 and AtCg00080 and AtCg00220 and AtCg00300 and AtCg00550 and AtCg00560 and AtCg00570 and AtCg00580 and AtCg00690 and AtCg00700) or (ATTaz_0_CG10050 and ATTaz_0_CG10310 and ATTaz_0_CG10360 and ATTaz_0_CG10860 and ATTaz_0_CG10990 and ATTaz_0_1G15460 and ATTaz_0_1G42060 and ATTaz_0_1G59500 and ATTaz_0_1G70150 and ATTaz_0_2G13910 and ATTaz_0_2G29660 and ATTaz_0_3G30370 and ATTaz_0_4G14310 and ATTaz_0_5G64940 and AtCg00070 and AtCg00080 and AtCg00220 and AtCg00300 and AtCg00550 and AtCg00560 and AtCg00570 and AtCg00580 and AtCg00690 and AtCg00700) or (ATTaz_0_CG10050 and ATTaz_0_CG10310 and ATTaz_0_CG10360 and ATTaz_0_CG10850 and ATTaz_0_CG11000 and ATTaz_0_1G15460 and ATTaz_0_1G42060 and ATTaz_0_1G59500 and ATTaz_0_1G70150 and ATTaz_0_2G13910 and ATTaz_0_2G29660 and ATTaz_0_3G30370 and ATTaz_0_4G14310 and ATTaz_0_5G64940 and AtCg00070 and AtCg00080 and AtCg00220 and AtCg00300 and AtCg00550 and AtCg00560 and AtCg00570 and AtCg00580 and AtCg00690 and AtCg00700) or (ATTaz_0_CG10190 and ATTaz_0_CG10310 and ATTaz_0_CG10360 and ATTaz_0_CG10710 and ATTaz_0_CG10990 and ATTaz_0_1G15460 and ATTaz_0_1G42060 and ATTaz_0_1G59500 and ATTaz_0_1G70150 and ATTaz_0_2G13910 and ATTaz_0_2G29660 and ATTaz_0_3G30370 and ATTaz_0_4G14310 and ATTaz_0_5G64940 and AtCg00070 and AtCg00080 and AtCg00220 and AtCg00300 and AtCg00550 and AtCg00560 and AtCg00570 and AtCg00580 and AtCg00690 and AtCg00700) or (ATTaz_0_CG10190 and ATTaz_0_CG10310 and ATTaz_0_CG10360 and ATTaz_0_CG10700 and ATTaz_0_CG11000 and ATTaz_0_1G15460 and ATTaz_0_1G42060 and ATTaz_0_1G59500 and ATTaz_0_1G70150 and ATTaz_0_2G13910 and ATTaz_0_2G29660 and ATTaz_0_3G30370 and ATTaz_0_4G14310 and ATTaz_0_5G64940 and AtCg00070 and AtCg00080 and AtCg00220 and AtCg00300 and AtCg00550 and AtCg00560 and AtCg00570 and AtCg00580 and AtCg00690 and AtCg00700) or (ATTaz_0_CG10110 and ATTaz_0_CG10310 and ATTaz_0_CG10360 and ATTaz_0_CG10700 and ATTaz_0_CG11080 and ATTaz_0_1G15460 and ATTaz_0_1G42060 and ATTaz_0_1G59500 and ATTaz_0_1G70150 and ATTaz_0_2G13910 and ATTaz_0_2G29660 and ATTaz_0_3G30370 and ATTaz_0_4G14310 and ATTaz_0_5G64940 and AtCg00070 and AtCg00080 and AtCg00220 and AtCg00300 and AtCg00550 and AtCg00560 and AtCg00570 and AtCg00580 and AtCg00690 and AtCg00700) or (ATTaz_0_CG10190 and ATTaz_0_CG10250 and ATTaz_0_CG10360 and ATTaz_0_CG10850 and ATTaz_0_CG10860 and ATTaz_0_1G15460 and ATTaz_0_1G42060 and ATTaz_0_1G59500 and ATTaz_0_1G70150 and ATTaz_0_2G13910 and ATTaz_0_2G29660 and ATTaz_0_3G30370 and ATTaz_0_4G14310 and ATTaz_0_5G64940 and AtCg00070 and AtCg00080 and AtCg00220 and AtCg00300 and AtCg00550 and AtCg00560 and AtCg00570 and AtCg00580 and AtCg00690 and AtCg00700) or (ATTaz_0_CG10050 and ATTaz_0_CG10250 and ATTaz_0_CG10360 and ATTaz_0_CG10860 and ATTaz_0_CG10990 and ATTaz_0_1G15460 and ATTaz_0_1G42060 and ATTaz_0_1G59500 and ATTaz_0_1G70150 and ATTaz_0_2G13910 and ATTaz_0_2G29660 and ATTaz_0_3G30370 and ATTaz_0_4G14310 and ATTaz_0_5G64940 and AtCg00070 and AtCg00080 and AtCg00220 and AtCg00300 and AtCg00550 and AtCg00560 and AtCg00570 and AtCg00580 and AtCg00690 and AtCg00700) or (ATTaz_0_CG10050 and ATTaz_0_CG10250 and ATTaz_0_CG10360 and ATTaz_0_CG10850 and ATTaz_0_CG11000 and ATTaz_0_1G15460 and ATTaz_0_1G42060 and ATTaz_0_1G59500 and ATTaz_0_1G70150 and ATTaz_0_2G13910 and ATTaz_0_2G29660 and ATTaz_0_3G30370 and ATTaz_0_4G14310 and ATTaz_0_5G64940 and AtCg00070 and AtCg00080 and AtCg00220 and AtCg00300 and AtCg00550 and AtCg00560 and AtCg00570 and AtCg00580 and AtCg00690 and AtCg00700) or (ATTaz_0_CG10190 and ATTaz_0_CG10310 and ATTaz_0_CG10360 and ATTaz_0_CG10560 and ATTaz_0_CG11080 and ATTaz_0_1G15460 and ATTaz_0_1G42060 and ATTaz_0_1G59500 and ATTaz_0_1G70150 and ATTaz_0_2G13910 and ATTaz_0_2G29660 and ATTaz_0_3G30370 and ATTaz_0_4G14310 and ATTaz_0_5G64940 and AtCg00070 and AtCg00080 and AtCg00220 and AtCg00300 and AtCg00550 and AtCg00560 and AtCg00570 and AtCg00580 and AtCg00690 and AtCg00700) or (ATTaz_0_CG10190 and ATTaz_0_CG10250 and ATTaz_0_CG10360 and ATTaz_0_CG10710 and ATTaz_0_CG10990 and ATTaz_0_1G15460 and ATTaz_0_1G42060 and ATTaz_0_1G59500 and ATTaz_0_1G70150 and ATTaz_0_2G13910 and ATTaz_0_2G29660 and ATTaz_0_3G30370 and ATTaz_0_4G14310 and ATTaz_0_5G64940 and AtCg00070 and AtCg00080 and AtCg00220 and AtCg00300 and AtCg00550 and AtCg00560 and AtCg00570 and AtCg00580 and AtCg00690 and AtCg00700) or (ATTaz_0_CG10190 and ATTaz_0_CG10250 and ATTaz_0_CG10360 and ATTaz_0_CG10700 and ATTaz_0_CG11000 and ATTaz_0_1G15460 and ATTaz_0_1G42060 and ATTaz_0_1G59500 and ATTaz_0_1G70150 and ATTaz_0_2G13910 and ATTaz_0_2G29660 and ATTaz_0_3G30370 and ATTaz_0_4G14310 and ATTaz_0_5G64940 and AtCg00070 and AtCg00080 and AtCg00220 and AtCg00300 and AtCg00550 and AtCg00560 and AtCg00570 and AtCg00580 and AtCg00690 and AtCg00700) or (ATTaz_0_CG10110 and ATTaz_0_CG10250 and ATTaz_0_CG10360 and ATTaz_0_CG10700 and ATTaz_0_CG11080 and ATTaz_0_1G15460 and ATTaz_0_1G42060 and ATTaz_0_1G59500 and ATTaz_0_1G70150 and ATTaz_0_2G13910 and ATTaz_0_2G29660 and ATTaz_0_3G30370 and ATTaz_0_4G14310 and ATTaz_0_5G64940 and AtCg00070 and AtCg00080 and AtCg00220 and AtCg00300 and AtCg00550 and AtCg00560 and AtCg00570 and AtCg00580 and AtCg00690 and AtCg00700) or (ATTaz_0_CG10050 and ATTaz_0_CG10310 and ATTaz_0_CG10360 and ATTaz_0_CG10700 and ATTaz_0_CG11080 and ATTaz_0_1G15460 and ATTaz_0_1G42060 and ATTaz_0_1G59500 and ATTaz_0_1G70150 and ATTaz_0_2G13910 and ATTaz_0_2G29660 and ATTaz_0_3G30370 and ATTaz_0_4G14310 and ATTaz_0_5G64940 and AtCg00070 and AtCg00080 and AtCg00220 and AtCg00300 and AtCg00550 and AtCg00560 and AtCg00570 and AtCg00580 and AtCg00690 and AtCg00700) or (ATTaz_0_CG10110 and ATTaz_0_CG10310 and ATTaz_0_CG10360 and ATTaz_0_CG10850 and ATTaz_0_CG10860 and ATTaz_0_1G15460 and ATTaz_0_1G42060 and ATTaz_0_1G59500 and ATTaz_0_1G70150 and ATTaz_0_2G13910 and ATTaz_0_2G29660 and ATTaz_0_3G30370 and ATTaz_0_4G14310 and ATTaz_0_5G64940 and AtCg00070 and AtCg00080 and AtCg00220 and AtCg00300 and AtCg00550 and AtCg00560 and AtCg00570 and AtCg00580 and AtCg00690 and AtCg00700) or (ATTaz_0_CG10110 and ATTaz_0_CG10310 and ATTaz_0_CG10360 and ATTaz_0_CG10710 and ATTaz_0_CG10990 and ATTaz_0_1G15460 and ATTaz_0_1G42060 and ATTaz_0_1G59500 and ATTaz_0_1G70150 and ATTaz_0_2G13910 and ATTaz_0_2G29660 and ATTaz_0_3G30370 and ATTaz_0_4G14310 and ATTaz_0_5G64940 and AtCg00070 and AtCg00080 and AtCg00220 and AtCg00300 and AtCg00550 and AtCg00560 and AtCg00570 and AtCg00580 and AtCg00690 and AtCg00700) or (ATTaz_0_CG10110 and ATTaz_0_CG10310 and ATTaz_0_CG10360 and ATTaz_0_CG10700 and ATTaz_0_CG11000 and ATTaz_0_1G15460 and ATTaz_0_1G42060 and ATTaz_0_1G59500 and ATTaz_0_1G70150 and ATTaz_0_2G13910 and ATTaz_0_2G29660 and ATTaz_0_3G30370 and ATTaz_0_4G14310 and ATTaz_0_5G64940 and AtCg00070 and AtCg00080 and AtCg00220 and AtCg00300 and AtCg00550 and AtCg00560 and AtCg00570 and AtCg00580 and AtCg00690 and AtCg00700) or (ATTaz_0_CG10190 and ATTaz_0_CG10250 and ATTaz_0_CG10360 and ATTaz_0_CG10560 and ATTaz_0_CG11080 and ATTaz_0_1G15460 and ATTaz_0_1G42060 and ATTaz_0_1G59500 and ATTaz_0_1G70150 and ATTaz_0_2G13910 and ATTaz_0_2G29660 and ATTaz_0_3G30370 and ATTaz_0_4G14310 and ATTaz_0_5G64940 and AtCg00070 and AtCg00080 and AtCg00220 and AtCg00300 and AtCg00550 and AtCg00560 and AtCg00570 and AtCg00580 and AtCg00690 and AtCg00700) or (ATTaz_0_CG10050 and ATTaz_0_CG10250 and ATTaz_0_CG10360 and ATTaz_0_CG10700 and ATTaz_0_CG11080 and ATTaz_0_1G15460 and ATTaz_0_1G42060 and ATTaz_0_1G59500 and ATTaz_0_1G70150 and ATTaz_0_2G13910 and ATTaz_0_2G29660 and ATTaz_0_3G30370 and ATTaz_0_4G14310 and ATTaz_0_5G64940 and AtCg00070 and AtCg00080 and AtCg00220 and AtCg00300 and AtCg00550 and AtCg00560 and AtCg00570 and AtCg00580 and AtCg00690 and AtCg00700) or (ATTaz_0_CG10110 and ATTaz_0_CG10250 and ATTaz_0_CG10360 and ATTaz_0_CG10850 and ATTaz_0_CG10860 and ATTaz_0_1G15460 and ATTaz_0_1G42060 and ATTaz_0_1G59500 and ATTaz_0_1G70150 and ATTaz_0_2G13910 and ATTaz_0_2G29660 and ATTaz_0_3G30370 and ATTaz_0_4G14310 and ATTaz_0_5G64940 and AtCg00070 and AtCg00080 and AtCg00220 and AtCg00300 and AtCg00550 and AtCg00560 and AtCg00570 and AtCg00580 and AtCg00690 and AtCg00700) or (ATTaz_0_CG10050 and ATTaz_0_CG10310 and ATTaz_0_CG10360 and ATTaz_0_CG10850 and ATTaz_0_CG10860 and ATTaz_0_1G15460 and ATTaz_0_1G42060 and ATTaz_0_1G59500 and ATTaz_0_1G70150 and ATTaz_0_2G13910 and ATTaz_0_2G29660 and ATTaz_0_3G30370 and ATTaz_0_4G14310 and ATTaz_0_5G64940 and AtCg00070 and AtCg00080 and AtCg00220 and AtCg00300 and AtCg00550 and AtCg00560 and AtCg00570 and AtCg00580 and AtCg00690 and AtCg00700) or (ATTaz_0_CG10190 and ATTaz_0_CG10310 and ATTaz_0_CG10360 and ATTaz_0_CG10710 and ATTaz_0_CG10850 and ATTaz_0_1G15460 and ATTaz_0_1G42060 and ATTaz_0_1G59500 and ATTaz_0_1G70150 and ATTaz_0_2G13910 and ATTaz_0_2G29660 and ATTaz_0_3G30370 and ATTaz_0_4G14310 and ATTaz_0_5G64940 and AtCg00070 and AtCg00080 and AtCg00220 and AtCg00300 and AtCg00550 and AtCg00560 and AtCg00570 and AtCg00580 and AtCg00690 and AtCg00700) or (ATTaz_0_CG10190 and ATTaz_0_CG10310 and ATTaz_0_CG10360 and ATTaz_0_CG10700

Subsystem: Lightreactions